D-glucarate degradation II in an organism or community that the file does not name
Subsystem of PJ (cumbof/muODE), a genome-scale metabolic model of an organism or community that the file does not name. It holds 4 reactions and 2 genes.

1. D-Glucarate hydro-lyase (rxn01989_c0), EC 4.2.1.40
   D-Glucarate => H2O + 5-Dehydro-4-deoxy-D-glucarate  (cytosol)
   Genes: CP102285_1_3688

2. 5-Dehydro-4-deoxy-D-glucarate hydro-lyase (decarboxylating) (rxn01634_c0), EC 4.2.1.41
   H+ + 5-Dehydro-4-deoxy-D-glucarate => H2O + CO2 + 2,5-Dioxopentanoate  (cytosol)

3. 2,5-dioxopentanoate:NADP+ 5-oxidoreductase (rxn00196_c0), EC 1.2.1.3
   H2O + NADP + 2,5-Dioxopentanoate <=> 2 H+ + NADPH + 2-Oxoglutarate  (cytosol)
   Genes: CP102285_1_1276

4. D-glucarate hydro-lyase (rxn07845_c0), EC 4.2.1.40
   D-Glucarate => H2O + 2-Dehydro-3-deoxy-D-glucarate  (cytosol)
   Genes: CP102285_1_3688

Genes: CP102285_1_1276, CP102285_1_3688